AGORA2 Escherichia coli MP021017 2, a genome-scale metabolic model of Escherichia coli MP021017 2: subsystems with one or two reactions

Zeatin biosynthesis
1. 2-Isopentenyl-diphosphate:ATP delta2-isopentenyltransferase (2IPDPIPT)
   ATP + Dimethylallyl diphosphate + H+ ⇌ Isopentenyladenosine-5-triphosphate + Diphosphate  (cytosol)
   Genes: WP_000764731.1 or ECMP0210172_RS19265
2. 2-Isopentenyl-diphosphate:ADP delta2-isopentenyltransferase (IPDPIPT)
   ADP + Dimethylallyl diphosphate + H+ ⇌ Isopnetenyladenosine-5-diphosphate + Diphosphate  (cytosol)
   Genes: ECMP0210172_RS19265 or WP_000764731.1

Toluene degradation
1. (3S)-3-Hydroxyacyl-CoA:NAD+ oxidoreductase (3HACOAOR)
   (Hydroxymethylphenyl)succinyl-CoA + NAD+ ⇌ Benzoylsuccinyl-CoA + H+ + NADH  (cytosol)
   Genes: ECMP0210172_RS14145 or ECMP0210172_RS22925
2. 4-Carboxymethyl-4-methylbut-2-en-1,4-olide methylmutase (CMMBMM)
   4-Methylmuconolactone ⇌ 3-Methylmuconolactone  (cytosol)
   Genes: WP_001295318.1

Carbon fixation pathways in prokaryotes
1. 3-Hydroxypropionyl-CoA hydro-lyase (3HPCOAHL)
   3-hydroxypropanoyl-CoA(4-) ⇌ H2O + acryloyl-CoA(4-)  (cytosol)
   Genes: (ECMP0210172_RS22925 or ECMP0210172_RS14145) or (WP_001687627.1 or ECMP0210172_RS11405)

Glycine, serine and threonine metabolism
1. 2-Aminobut-2-enoate aminohydrolase (spontaneous) (ABAH)
   2-Aminobut-2-enoate + H2O ⇌ 2-Oxobutanoate + Ammonium  (cytosol)
   Genes: ECMP0210172_RS11970

Ether lipid metabolism
1. Acyl-CoA:1-O-alk-1-enyl-glycero-3-phosphocholine 2-O-acyltransferase (AGPCAT)
   Acyl coenzyme A + 1-Alkenylglycerophosphocholine ⇌ Choline plasmalogen + CoA + H+  (cytosol)
   Genes: WP_001213855.1

Atrazine degradation
1. biuret amidohydrolase (BUAMDH)
   Biuret + H2O ⇌ Allophanate + Ammonium  (cytosol)
   Genes: ECMP0210172_RS19790 or WP_000114984.1
2. Biuret amidohydrolase (BURTADH)
   Biuret + H2O + H+ ⇌ CO2 + Ammonium + Urea  (cytosol)
   Genes: ECMP0210172_RS19790 or WP_000114984.1

Transport, extracellular
1. Benzamide diffusion extracellular to periplasm (BZAMtex)
   Benzamide [extracellular space] ⇌ Benzamide [periplasm]

C5-branched dibasic acid metabolism
1. (3S)-citryl-CoA oxaloacetate-lyase (acetyl-CoA-forming) (CCOAOAAL)
   (3S)-Citryl-CoA ⇌ Acetyl-CoA + H+ + Oxaloacetate  (cytosol)
   Genes: ECMP0210172_RS06985 or WP_000478709.1

Steroid metabolism
1. 3alpha,7alpha,24-trihydroxy-5beta-cholestanoyl-CoA oxidoreductase (NAD) (CE5166OR)
   25(S)-trihydroxycoprostanoyl-CoA + NAD+ ⇌ 3a,7a-Dihydroxy-5b-24-oxocholestanoyl-CoA + H+ + NADH  (cytosol)
   Genes: ECMP0210172_RS22925 or ECMP0210172_RS14145
2. 11-Deoxycorticosterone ketol-isomerase (DOCTNKI)
   11-deoxycorticosterone ⇌ 20-Hydroxy-3-oxopregn-4-en-21-al  (cytosol)
   Genes: WP_000724153.1 or ECMP0210172_RS16940

Biosynthesis of siderophore group nonribosomal peptides
1. isochorismatase (ICHORT), EC 3.3.2.1
   H2O + Isochorismate → 2,3-Dihydro-2,3-dihydroxybenzoate + Pyruvate  (cytosol)
   Genes: ECMP0210172_RS04070
2. 2,3-dihydro-2,3-dihydroxybenzoate dehydrogenase (DHBD), EC 1.3.1.28
   2,3-Dihydro-2,3-dihydroxybenzoate + NAD+ ⇌ 2,3-Dihydroxybenzoate + H+ + NADH  (cytosol)
   Genes: ECMP0210172_RS04075

Nicotine degradation
1. 2,3-Dimethylmalate pyruvate-lyase (DMMPL)
   2,3-Dimethylmalate ⇌ Propionate + Pyruvate  (cytosol)
   Genes: WP_000639996.1

Diterpenoid biosynthesis
1. (Gibberellin-9),2-oxoglutarate:oxygen oxidoreductase (3beta-hydroxylating) (G92OGLUOR)
   2-Oxoglutarate + Gibberellin A9 + O2 ⇌ CO2 + Gibberellin A4 + Succinate  (cytosol)
   Genes: WP_000004049.1
2. (Gibberellin-20),2-oxoglutarate:oxygen oxidoreductase (3beta-hydroxylating) (GOGOR)
   2-Oxoglutarate + Gibberellin 20 + O2 → CO2 + Gibberellin 1 + Succinate  (cytosol)
   Genes: WP_000004049.1

Heparan sulfate degradation
1. B-galactosidase (Lactulose) (GALASE_LACTL)
   H2O + Lactulose → D-Fructose + D-Galactose  (cytosol)
   Genes: 1116058.3.570_12.peg

tRNA Charging
1. glutamyl-tRNA reductase (GLUTRR), EC 1.2.1.70
   L-Glutamyl-tRNA(Glu) + H+ + NADPH → L-Glutamate 1-semialdehyde + NADP+ + tRNA (Glu)  (cytosol)
   Genes: ECMP0210172_RS07670 or WP_001409174.1
2. Glutamyl-tRNA synthetase (GLUTRS), EC 6.1.1.17
   ATP + L-glutamate + tRNA (Glu) → AMP + L-Glutamyl-tRNA(Glu) + Diphosphate  (cytosol)
   Genes: ECMP0210172_RS14380

Glycosphingolipid metabolism
1. Beta-Galactosidase (HMR_0819), EC 3.2.1.23
   gibberellin A1(1-) + H2O → GA2 + D-Galactose  (cytosol)
   Genes: ECMP0210172_RS02945

Arachidonic acid metabolism
1. Glutathione Peroxidase (HMR_0960), EC 1.11.1.9
   5(S)-HPETE(1-) + 2 Reduced glutathione → 5(S)-HETE + Oxidized glutathione + H2O  (cytosol)
   Genes: ECMP0210172_RS10385 or WP_001410020.1

Bile acid synthesis
1. Propanoyl Coenzyme A C-Acyltransferase cytosolic (HMR_1710c)
   3a,7a-Dihydroxy-5b-24-oxocholestanoyl-CoA + CoA → chenodeoxycholoyl coenzyme a + Propanoyl-CoA  (cytosol)
   Genes: ECMP0210172_RS02935 or WP_001408403.1
2. Alcohol Dehydrogenase Bile Acid Biosynthesis (r0739)
   NAD+ + 5beta-cholestane-3alpha,7alpha,26-triol ⇌ H+ + NADH + 3alpha,7alpha-dihydroxy-5beta-cholestan-26-al  (cytosol)
   Genes: ECMP0210172_RS25135 or WP_001058802.1 or WP_000855625.1 or ECMP0210172_RS02845 or ECMP0210172_RS21405 or ECMP0210172_RS09115 or ECMP0210172_RS07820

Taurine and hypotaurine metabolism
1. 3-Sulfoalanine Carboxy-Lyase (LCYSTCBOXL), EC 4.1.1.15, 4.1.1.29
   L-cysteate(1-) + H+ → CO2 + Taurine  (cytosol)
   Genes: WP_001295380.1 or WP_001633521.1
2. L-arginine:taurine amidinotransferase (TAUAT)
   L-arginine + Taurine ⇌ Ornithine + Taurocyamine  (cytosol)
   Genes: ECMP0210172_RS01510 or WP_000130189.1 or ECMP0210172_RS14780 or ECMP0210172_RS05455 or WP_001410759.1 or ECMP0210172_RS23500

Histone phosphorylation
1. [Protein]-L-serine epimerase (LSERE)
   Protein serine ⇌ [Protein]-D-serine  (cytosol)
   Genes: WP_000201820.1 or ECMP0210172_RS23605
2. ATP:protein-L-histidine N(pi)-phosphotransferase (PHPT)
   ATP + Protein histidine → ADP + H+ + Protein N-pros-phosphohistidine  (cytosol)
   Genes: ECMP0210172_RS13910 or ECMP0210172_RS18935 or WP_000095707.1

Limonene and pinene degradation
1. cis-2-Methyl-5-isopropylhexa-2,5-dienal dehydrogenase (MIPHDDH)
   cis-2-Methyl-5-isopropylhexa-2,5-dienal + H2O + NAD+ ⇌ cis-2-Methyl-5-isopropylhexa-2,5-dienoic acid + 2 H+ + NADH  (cytosol)
   Genes: WP_001410637.1 or ECMP0210172_RS20535 or WP_000799956.1
2. trans-2-Methyl-5-isopropylhexa-2,5-dienal dehydrogenase (TMIPHDH)
   H2O + NAD+ + trans-2-Methyl-5-isopropylhexa-2,5-dienal ⇌ 2 H+ + NADH + trans-2-Methyl-5-isopropylhexa-2,5-dienoic acid  (cytosol)
   Genes: WP_000799956.1 or WP_001410637.1 or ECMP0210172_RS20535

Naphthalene degradation
1. Spore photoproduct lyase (EC 4.1.99.-) (NP2MSUCCS)
   2-Methylnaphthalene + Fumarate → Naphthyl-2-methyl-succinic acid  (cytosol)
   Genes: WP_001411280.1
2. Acetyl-CoA:acetoacetyl-CoA transferase, alpha subunit (EC 2.8.3.8) (SNCOAT), EC 2.8.3.-
   Naphthyl-2-methyl-succinic acid + Succinyl-CoA ⇌ Naphthyl-2-methyl-succinyl-CoA + Succinate  (cytosol)
   Genes: (ECMP0210172_RS10295 or ECMP0210172_RS13545) and (ECMP0210172_RS13540 or ECMP0210172_RS10295)

D-Arginine and D-ornithine metabolism
1. Ornithine racemase (ORNR)
   Ornithine ⇌ D-ornithinium(1+)  (cytosol)
   Genes: ECMP0210172_RS22925 or ECMP0210172_RS14145

Cyanoamino acid metabolism
1. (Z)-phenylacetaldehyde-oxime hydro-lyase (PACALDOHL)
   (Z)-Phenylacetaldehyde oxime ⇌ Benzyl cyanide + H2O  (cytosol)
   Genes: ECMP0210172_RS24015 or WP_001686823.1 or ECMP0210172_RS07385 or WP_001412042.1

CoA catabolism
1. (R)-Pantetheine Amidohydrolase (PNTEH), EC 3.5.1.92
   H2O + pantetheine → cysteaminium + (R)-Pantothenate  (cytosol)
   Genes: ECMP0210172_RS10810 or WP_000368508.1
2. ATP:Pantothenate 4-Phosphotransferase (r0679), EC 2.7.1.33
   N-[(R)-pantothenoyl]-L-cysteinate + ATP ⇌ N-((R)-4-Phosphopantothenoyl)-L-cysteine + ADP + H+  (cytosol)
   Genes: ECMP0210172_RS00430

Oxidative phosphorylation
1. Inorganic Diphosphatase (PPA), EC 3.6.1.1
   H2O + Diphosphate → H+ + 2 phosphate  (cytosol)
   Genes: WP_001691321.1 or ECMP0210172_RS24955

Lipoate metabolism
1. RE1944 (RE1944C), EC 2.3.1.65
   ATP + Lipoate ⇌ lipoyl-AMP(1-) + Diphosphate  (cytosol)
   Genes: ECMP0210172_RS01380 or ECMP0210172_RS01375

Carbon fixation in photosynthetic organisms
1. Sedoheptulose 1,7-bisphosphate 1-phosphohydrolase (S17BPH)
   H2O + Sedoheptulose 1,7-bisphosphate → phosphate + Sedoheptulose 7-phosphate  (cytosol)
   Genes: ECMP0210172_RS12480

Isoquinoline alkaloid biosynthesis
1. S-Adenosyl-L-methionine:unsaturated-phospholipid methyltransferase (SALMMT)
   S-Adenosyl-L-methionine + Phospholipid olefinic fatty acid ⇌ S-Adenosyl-L-homocysteine + H+ + Phospholipid methylene fatty acid  (cytosol)
   Genes: ECMP0210172_RS22870

Selenoamino acid metabolism
1. Selenophosphate Synthase (SELNPS), EC 2.7.9.3
   ATP + H2O + Selenide → AMP + phosphate + Selenophosphate  (cytosol)
   Genes: ECMP0210172_RS10910 or (WP_000371928.1 or WP_001297658.1)